A KEGG organism pathway
Organism: Francisella philomiragia O#319-036 (Prokaryotes > Bacteria > other Gammaproteobacteria > Francisella)
Projected from a reference pathway through KEGG orthologs, so not all of it need apply to this organism.

Reaction sequence 1 (genes listed for only part of it)
1. Acetyl-CoA + Oxaloacetate <=> Citrate. Citrate + CoA <=> Acetyl-CoA + H2O + Oxaloacetate (R00351, EC 2.3.3.1). Catalysed by citrate synthase: gltA (LA56_1208).
2. Citrate <=> cis-Aconitate. Citrate <=> cis-Aconitate + H2O (R01325, EC 4.2.1.3). Catalysed by aconitate hydratase: acnA (LA56_1190).
3. cis-Aconitate <=> Isocitrate. Isocitrate <=> cis-Aconitate + H2O (R01900, EC 4.2.1.3). Catalysed by aconitate hydratase: acnA.
4. Isocitrate => Glyoxylate. Reaction R00479. No gene is listed for this step.
5. Acetyl-CoA + Glyoxylate => (S)-Malate. Reaction R00472 or R00473 then R10612. No gene is listed for this step.
6. (S)-Malate <=> Oxaloacetate. (S)-Malate + NAD+ <=> Oxaloacetate + NADH + H+ (R00342, EC 1.1.1.37). Catalysed by malate dehydrogenase: mdh (LA56_545).

Further reactions
- 2-Phosphoglycolate => Glycolate. 2-Phosphoglycolate + H2O <=> Glycolate + Orthophosphate (R01334, EC 3.1.3.18). Catalysed by phosphoglycolate phosphatase: LA56_58.
- Hydrogen peroxide => Oxygen. 2 Hydrogen peroxide <=> Oxygen + 2 H2O (R00009, EC 1.11.1.6). Catalysed by catalase: LA56_523.
- Glycine => L-Serine. 5,10-Methylenetetrahydrofolate + Glycine + H2O <=> Tetrahydrofolate + L-Serine (R00945, EC 2.1.2.1). Catalysed by glycine hydroxymethyltransferase: LA56_734.
- Glycine => Ammonia. Glycine + Tetrahydrofolate + NAD+ <=> 5,10-Methylenetetrahydrofolate + Ammonia + CO2 + NADH + H+ (R01221, EC 1.4.1.27). Catalysed by glycine cleavage system P protein (glycine dehydrogenase) subunit 1: LA56_1849; glycine cleavage system P protein (glycine dehydrogenase) subunit 2: LA56_1850; dihydrolipoyl dehydrogenase: lpdA (LA56_1003); glycine cleavage system T protein (aminomethyltransferase): gcvT (LA56_1847); glycine cleavage system H protein: gcvH (LA56_1848), gcvH (LA56_197).
- L-Glutamate => L-Glutamine. ATP + L-Glutamate + Ammonia <=> ADP + Orthophosphate + L-Glutamine (R00253, EC 6.3.1.2). Catalysed by glutamine synthetase: gLN1 (LA56_1518).
- Acetate => Acetyl-CoA. ATP + Acetate + CoA <=> AMP + Diphosphate + Acetyl-CoA (R00235, EC 6.2.1.1). Catalysed by acetyl-CoA synthetase: acs (LA56_314).
- N-Formylderivatives => Formate. 10-Formyltetrahydrofolate + H2O <=> Formate + Tetrahydrofolate (R00944, EC 3.5.1.10). Catalysed by formyltetrahydrofolate deformylase: purU (LA56_105).

This pathway is Glyoxylate and dicarboxylate metabolism - Francisella philomiragia O#319-036.
KEGG pathway fpm00630
Class: Metabolism > Carbohydrate metabolism

Modules complete in this genome
- Glycine cleavage system (M00621)
